One subsystem of iJL208 with inactive CHTNDAe (jclachance/iJL208), a genome-scale metabolic model of an organism or community that the file does not name: 10 reactions and 4 genes.

- D-Glucose 1-phosphate + H+ + UTP → Diphosphate + UDPglucose in the cytosol. UTP-glucose-1-phosphate uridylyltransferase (irreversible) (EC 2.7.7.64, 2.7.7.9), encoded by hit1.
- H+ + NADPH + UDPglucose → H2O + NADP+ + UDP-beta-L-rhamnose in the cytosol. UDP-beta-L-rhamnose synthase, no gene assigned.
- 2 1,2-Diacyl-sn-glycerol + 20 H2O + 4 UDPglucose + 11 UDPgalactose + UDPmannose + 4 UDP-beta-L-rhamnose → Capsular polysaccharide Mesoplasma florum + 20 H+ + 20 UDP in the cytosol. UDP glycosyltransferase Mesoplasma florum, no gene assigned.
- Capsular polysaccharide Mesoplasma florum [cytosol] ⇌ Capsular polysaccharide Mesoplasma florum [extracellular space]. Capsular Polysaccharide flipase, no gene assigned.
- D-Glucose 1-phosphate ⇌ D-Glucose 6-phosphate in the cytosol. Phosphoglucomutase (EC 5.4.2.2, 5.4.2.5), encoded by Mfl120.
- D-Mannose 1-phosphate ⇌ D-Mannose 6-phosphate in the cytosol. Phosphomannomutase (EC 5.4.2.8), encoded by Mfl120.
- D-galactose [extracellular space] + Phosphoenolpyruvate [cytosol] → D-Galactose-6-phosphate [cytosol] + Pyruvate [cytosol]. D-galactose transport via PEP:Pyr PTS, encoded by ptsG_1 and Mfl565.
- D-Galactose-6-phosphate ⇌ Alpha-D-Galactose 1-phosphate in the cytosol. Phosphogalactomutase, encoded by Mfl120.
- Alpha-D-Galactose 1-phosphate + H+ + UTP → Diphosphate + UDPgalactose in the cytosol. Galactose 1 phosphate uridylyltransferase (EC 2.7.7.10, 2.7.7.64), encoded by hit1.
- H+ + D-Mannose 1-phosphate + UTP → Diphosphate + UDPmannose in the cytosol. Mannose 1 phosphate uridylyltransferase, encoded by hit1.

Subsystem: Cell Enveloppe Biosynthesis